Central Metabolism in an organism or community that the file does not name
Subsystem of SRR9222049.asm1 (Gibbons-Lab/2021_microbiome_course_data), a genome-scale metabolic model of an organism or community that the file does not name. It holds 5 reactions and 1 gene.
The model file names no subsystems; reactions are grouped by the subsystem or pathway that their identifiers have in BiGG, VMH, KEGG or MetaCyc, so a group may be only a fragment of its pathway.

reaction | equation | compartment | EC | gene rule | PMID
IBTMr: Isobutyryl-CoA mutase | Butanoyl-CoA ⇌ Isobutyryl-CoA | cytosol | 5.4.99.13 | - | -
INS2D: Inositol 2-dehydrogenase | Myo-Inositol + NAD+ → 2-Inosose + H+ + NADH | cytosol | 1.1.1.18 | - | -
OCOAT1: 3-oxoacid CoA-transferase (Succinyl-CoA: acetoacetate) | Acetoacetate + Succinyl-CoA ⇌ Acetoacetyl-CoA + Succinate | cytosol | 2.8.3.5 | - | -
PPDK: Pyruvate,phosphate dikinase. | ATP + Phosphate + Pyruvate → AMP + H+ + Phosphoenolpyruvate + Diphosphate | cytosol | 2.7.9.1 | k141_50_87 | -
VACOAI: Vinylacetyl-CoA Delta-isomerase | Vinylacetyl-CoA ⇌ Crotonoyl-CoA | cytosol | 5.3.3.3 | - | -